filtered-Reactions.tbl (DriesClose/Validation-PaRMMoSaHN): 4-nitrophenol degradation II
Organism: an organism or community that the file does not name
3 reactions and 3 genes.

- H+ + NADH + Maleylacetate => NAD + 3-Oxoadipate in the cytosol. 3-oxoadipate:NAD+ oxidoreductase (EC 1.3.1.32), encoded by EGBHEG_04120 or EGBHEG_26430 or EGBHEG_26450. KEGG R02988; MetaNetX MNXR107871.
- H+ + NADPH + Maleylacetate => NADP + 3-Oxoadipate in the cytosol. 3-oxoadipate:NADP+ oxidoreductase (EC 1.3.1.32), encoded by EGBHEG_04120 or EGBHEG_26430 or EGBHEG_26450. KEGG R02989; MetaNetX MNXR107872.
- H+ + NADH + 5-Methylmaleylacetate => NAD + 2-Methyl-3-oxoadipate in the cytosol. maleylacetate reductase (EC 1.3.1.32), encoded by EGBHEG_04120 or EGBHEG_26430 or EGBHEG_26450.